A KEGG organism pathway
Organism: Streptomyces sp. WP-1 (Prokaryotes > Bacteria > Actinomycetota > Streptomyces)
Projected from a reference pathway through KEGG orthologs, so not all of it need apply to this organism.
Only part of this genome's gene assignments is listed here.

## Reactions
* Chloroacetaldehyde => Chloroacetic acid. Chloroacetaldehyde + NAD+ + H2O <=> Chloroacetic acid + NADH + H+ (R05286, EC 1.2.1.3). Catalysed by aldehyde dehydrogenase (NAD+): QHG49_24480.
* trans-3-Chloroallyl aldehyde => trans-3-Chloroacrylic acid. trans-3-Chloroallyl aldehyde + H2O <=> trans-3-Chloroacrylic acid + 2 H+ (R05237, EC 1.2.1.3). Catalysed by aldehyde dehydrogenase (NAD+): QHG49_24480.
* cis-3-Chloroallyl aldehyde => cis-3-Chloroacrylic acid. cis-3-Chloroallyl aldehyde + H2O <=> cis-3-Chloroacrylic acid + 2 H+ (R05238, EC 1.2.1.3). Catalysed by aldehyde dehydrogenase (NAD+): QHG49_24480.

This pathway is Chloroalkane and chloroalkene degradation - Streptomyces sp. WP-1.
KEGG pathway strw00625
Class: Metabolism > Xenobiotics biodegradation and metabolism
